Membrane Lipid Metabolism in an organism or community that the file does not name
Subsystem of iJL197 (jclachance/iJL208), a genome-scale metabolic model of an organism or community that the file does not name. It holds 17 reactions and 13 genes.

1. Phosphatidate cytidylyltransferase (C18:0,C18:0) (CDS_mf)
   CTP + H+ + 1,2-dioctadecanoyl-sn-glycerol 3-phosphate/Phosphatidic acid => CDPdiacylglycerol + Diphosphate  (cytosol)
   Genes: cdsA

2. CDP-diacylglycerol: myo-inositol 3-phosphatidyltransferase (CDIPT)
   CDPdiacylglycerol + Myo-Inositol <=> CMP + 2 H+ + 1-Phosphatidyl-D-myo-inositol  (cytosol)

3. Phosphatidylinositol kinase (Lumped Mesoplama florum) (PIPK_mf)
   3 ATP + 1-Phosphatidyl-D-myo-inositol => 3 ADP + 3 H+ + Phosphatidylinositol 3,4,5-triphosphate  (cytosol)
   Genes: Mfl616

4. Lysophospholipase (Mesoplama florum) (LPLPS_mf)
   H2O + Phosphatidylinositol 3,4,5-triphosphate => H+ + LysoPhosphatidylinositol 3,4,5-triphosphate + Octadecanoate (n-C18:0)  (cytosol)
   Genes: Mfl099 or Mfl315 or Mfl325 or Mfl474

5. Acyl-[acyl-carrier-protein] synthetase (n-C18:0) (AACPS6), EC 6.2.1.20
   acyl carrier protein + ATP + Octadecanoate (n-C18:0) <=> AMP + Octadecanoyl-ACP (n-C18:0ACP) + Diphosphate  (cytosol)
   Genes: Mfl607

6. Diacylglycerol acyltransferase (DGAT_mf)
   1,2-Diacyl-sn-glycerol + Octadecanoyl-ACP (n-C18:0ACP) <=> acyl carrier protein + Triacylglycerol (Mesoplasma florum)  (cytosol)

7. [acyl-carrier-protein] phosphodiesterase (ACPpds), EC 3.1.4.14
   acyl carrier protein + H2O => apoprotein + H+ + Pantetheine 4'-phosphate  (cytosol)
   Genes: acpD

8. acyl-carrier protein synthase (ACPS1), EC 2.7.8.7
   apoprotein + CoA => acyl carrier protein + H+ + Adenosine 3',5'-bisphosphate  (cytosol)
   Genes: acpS

9. Cardiolipin Synthase (CLPNSi)
   CDPdiacylglycerol + Phosphatidylglycerol => Cardiolipin + CMP + H+  (cytosol)
   Genes: Mfl626

10. Phosphatidylglycerol synthase (PGSA_mf)
   CDPdiacylglycerol + Glycerol 3-phosphate => CMP + H+ + Phosphatidylglycerophosphate  (cytosol)
   Genes: pgsA

11. Phosphatidylglycerol phosphate phosphatase (PGPP_mf)
   H2O + Phosphatidylglycerophosphate => Phosphatidylglycerol + Phosphate  (cytosol)
   Genes: Mfl465

12. Phosphatidylserine synthase (Mesoplasma florum) (PSSA_mf)
   CDPdiacylglycerol + L-Serine => CMP + H+ + Phosphatidylserine  (cytosol)

13. Ceramide transport (CERt_mf)
   N-acylsphingosine/Ceramide [cytosol] <=> N-acylsphingosine/Ceramide [extracellular space]

14. Choline kinase (CHOLK), EC 2.7.1.32
   ATP + Choline <=> ADP + Choline phosphate + H+  (cytosol)
   Genes: Mfl376

15. Choline phosphate cytididyltransferase (CHLPCTD), EC 2.7.7.15
   Choline phosphate + CTP + H+ <=> CDPcholine + Diphosphate  (cytosol)

16. Diacylglycerol cholinephosphotransferase (DAGCPT_mf)
   1,2-Diacyl-sn-glycerol + CDPcholine <=> CMP + H+ + Phosphatidylcholine  (cytosol)

17. Sphingomyelin synthase (SMS_mf)
   N-acylsphingosine/Ceramide + Phosphatidylcholine <=> 1,2-Diacyl-sn-glycerol + Sphingomyelin betaine  (cytosol)